Genome-scale model of Yarrowia lipolytica W29 (yhong075-sketch/iyali26_gem): Phenylalanine, tyrosine and tryptophan biosynthesis
Organism: Yarrowia lipolytica
26 reactions and 19 genes.

1. 2-deoxy-D-arabino-heptulosonate 7-phosphate synthetase (R17), EC 2.5.1.54
   H2O + D-erythrose 4-phosphate + phosphoenolpyruvate → 7-phospho-2-dehydro-3-deoxy-D-arabino-heptonic acid + phosphate + 3 H+_p+1  (mitochondria)
   Genes: YALI1_B26153g or YALI1_C09308g Closed in the default model.

2. 3-deoxy-D-arabino-heptulosonate 7-phosphate synthetase (R38), EC 2.5.1.54
   H2O + D-erythrose 4-phosphate + phosphoenolpyruvate → phosphate + 7-phospho-2-dehydro-3-deoxy-D-arabino-heptonic acid + 3 H+_p+1  (cytoplasm)
   Genes: YALI1_B26153g or YALI1_B29243g or YALI1_C09308g

3. 3-dehydroquinate synthase (R36), EC 4.2.3.4
   7-phospho-2-dehydro-3-deoxy-D-arabino-heptonic acid + 3 H+_p+1 → phosphate + 3-dehydroquinate  (cytoplasm)
   Genes: COBRAProtein41

4. 3-dehydroquinate dehydratase (R35), EC 4.2.1.10, 1.1.1.25, 2.5.1.19, 2.7.1.71, 4.2.3.4
   3-dehydroquinate → H2O + 3-dehydroshikimate  (cytoplasm)
   Genes: COBRAProtein41

5. shikimate dehydrogenase (R724), EC 1.1.1.25
   H+_p+1 + NADPH + 3-dehydroshikimate → NADP(+)_C21H28N7O17P3 + shikimate  (cytoplasm)
   Genes: COBRAProtein41

6. prephenate dehydrogenase (NADP) (R671), EC 1.3.1.13, 1.3.1.78
   NADP(+)_C21H28N7O17P3 + prephenate → NADPH + CO2 + 3-(4-hydroxyphenyl)pyruvate  (cytoplasm)
   Genes: YALI1_F23441g

7. tyrosine transaminase (R773), EC 2.6.1.5, 2.6.1.57
   L-glutamate + 3-(4-hydroxyphenyl)pyruvate ⇌ 2-oxoglutarate + L-tyrosine  (cytoplasm)
   Genes: YALI1_E24922g

8. phenylalanine transaminase (R624), EC 2.6.1.5, 2.6.1.57
   2-oxoglutarate + L-phenylalanine ⇌ L-glutamate + keto-phenylpyruvate + H+_p+1  (cytoplasm)
   Genes: YALI1_E24922g

9. anthranilate phosphoribosyltransferase (R147), EC 2.4.2.18
   PRPP + anthranilate + 2 H+_p+1 → diphosphate + N-(5-phospho-beta-D-ribosyl)anthranilate  (cytoplasm)
   Genes: YALI1_D35787g

10. phosphoribosylanthranilate isomerase (R655), EC 5.3.1.24
   N-(5-phospho-beta-D-ribosyl)anthranilate + 3 H+_p+1 → 1-(2-carboxyphenylamino)-1-deoxy-D-ribulose 5-phosphate  (cytoplasm)
   Genes: YALI1_B10130g

11. indole-3-glycerol-phosphate synthase (R418), EC 4.1.1.48, 4.1.3.27
   1-(2-carboxyphenylamino)-1-deoxy-D-ribulose 5-phosphate → 2 H+_p+1 + H2O + CO2 + 1-C-(indol-3-yl)glycerol 3-phosphate  (cytoplasm)
   Genes: YALI1_D13963g

12. chorismate synthase (R215), EC 4.2.3.5
   5-O-(1-carboxyvinyl)-3-phosphoshikimic acid + 4 H+_p+1 → phosphate + chorismate  (cytoplasm)
   Genes: YALI1_D22237g

13. anthranilate synthase (R148), EC 4.1.3.27, 4.1.1.48
   chorismate + L-glutamine → pyruvate + L-glutamate + anthranilate  (cytoplasm)
   Genes: YALI1_E17754g and YALI1_D13963g

14. phenylalanine transaminase (R1379), EC 2.6.1.1, 2.6.1.5, 2.6.1.57, 2.6.1.9
   pyruvate + L-phenylalanine ⇌ L-alanine + keto-phenylpyruvate + H+_p+1  (cytoplasm)
   Genes: YALI1_C06681g

15. fumarylacetoacetase (R1960), EC 3.7.1.2
   H2O + 4-fumaryl-acetoacetate + H+_p+1 → fumarate + acetoacetate  (cytoplasm)
   Genes: COBRAProtein978

16. tyrosine transaminase (R1381), EC 2.6.1.12, 2.6.1.58
   L-alanine + 3-(4-hydroxyphenyl)pyruvate ⇌ pyruvate + L-tyrosine  (cytoplasm)
   Genes: YALI1_C06681g

17. tryptophan transaminase (R1380), EC 2.6.1.27
   L-tryptophan + keto-phenylpyruvate → L-phenylalanine + indole-3-pyruvate  (cytoplasm)
   Genes: YALI1_C06681g

18. chorismate mutase (R214), EC 5.4.99.5
   chorismate → prephenate  (cytoplasm)
   Genes: YALI1_E20751g

19. prephenate dehydratase (R670), EC 4.2.1.51
   prephenate → H+_p+1 + H2O + CO2 + keto-phenylpyruvate  (cytoplasm)
   Genes: YALI1_B22549g

20. tryptophan synthase (indoleglycerol phosphate) (R769), EC 4.2.1.20
   L-serine + 1-C-(indol-3-yl)glycerol 3-phosphate → H2O + glyceraldehyde 3-phosphate + L-tryptophan  (cytoplasm)
   Genes: YALI1_F32232g

21. 4-hydroxyphenylpyruvate dioxygenase (R1957), EC 1.13.11.27
   oxygen + 3-(4-hydroxyphenyl)pyruvate → CO2 + homogentisate + H+_p+1  (cytoplasm)
   Genes: COBRAProtein977

22. homogentisate 1,2-dioxygenase (R1958), EC 1.13.11.5
   oxygen + homogentisate → H+_p+1 + 4-maleyl-acetoacetate  (cytoplasm)

23. maleylacetoacetate isomerase (R1959), EC 5.2.1.2
   4-maleyl-acetoacetate ⇌ 4-fumaryl-acetoacetate  (cytoplasm)

24. shikimate kinase (R725), EC 2.7.1.71
   ATP + shikimate → 3 H+_p+1 + 3-phosphoshikimic acid + ADP  (cytoplasm)
   Genes: COBRAProtein41

25. 3-phosphoshikimate 1-carboxyvinyltransferase (R47), EC 2.5.1.19
   phosphoenolpyruvate + 3-phosphoshikimic acid → phosphate + 5-O-(1-carboxyvinyl)-3-phosphoshikimic acid + H+_p+1  (cytoplasm)
   Genes: COBRAProtein41

26. tyrosine transaminase (R774), EC 2.6.1.5, 2.6.1.1
   L-glutamate + 3-(4-hydroxyphenyl)pyruvate → 2-oxoglutarate + L-tyrosine  (peroxisome)
   Genes: YALI1_B03198g or YALI1_F36966g

Genes: YALI1_B26153g, YALI1_C09308g, COBRAProtein41, YALI1_B29243g, YALI1_D35787g, YALI1_E17754g, YALI1_D13963g, YALI1_E20751g, YALI1_D22237g, YALI1_E24922g, YALI1_B10130g, YALI1_B22549g, YALI1_F23441g, YALI1_F32232g, YALI1_B03198g, YALI1_F36966g, YALI1_C06681g, COBRAProtein977, COBRAProtein978